Glycerophospholipid metabolism in Mycoplasma bovis (strain ATCC 25523 / PG45)
Subsystem of Path2Models BMID000000141271, a genome-scale metabolic model of Mycoplasma bovis (strain ATCC 25523 / PG45). It holds 7 reactions and 11 genes.
The model assigns no subsystems; reactions are grouped by the KEGG pathway of their KEGG reaction, so a group may be only a fragment of its pathway. Arrows are two-way because the pipeline did not curate directions.

- H(+) + NADH(2-) + glycerone phosphate <-> sn-glycerol 3-phosphate(2-) + NAD(+) in the intracellular. sn-Glycerol-3-phosphate:NAD+ 2-oxidoreductase (EC 1.1.1.261, 1.1.1.8, 1.1.1.94), encoded by MBOVPG45_RS00275 [MBOVPG45_0057].
- CoA + 1-acyl-sn-glycerol 3-phosphate <-> acyl-CoA + sn-glycerol 3-phosphate(2-) in the intracellular. acyl-CoA:sn-glycerol-3-phosphate 1-O-acyltransferase (EC 2.3.1.15), encoded by plsY [MBOVPG45_0451] or plsX [MBOVPG45_0522] or MetaCyc_GHDH_453_MONOMER.
- a 1,2-diacylglycerol-3-phosphate + CoA <-> 1-acyl-sn-glycerol 3-phosphate + acyl-CoA in the intracellular. acyl-CoA:1-acyl-sn-glycerol-3-phosphate 2-O-acyltransferase (EC 2.3.1.51), encoded by MBOVPG45_RS04160 [MBOVPG45_0834] or MetaCyc_GHDH_834_MONOMER.
- H(+) + NADPH + glycerone phosphate <-> NADP(+) + sn-glycerol 3-phosphate(2-) in the intracellular. sn-Glycerol-3-phosphate:NADP+ 2-oxidoreductase (EC 1.1.1.261, 1.1.1.94), encoded by MBOVPG45_RS00275 [MBOVPG45_0057] or MetaCyc_GHDH_57_MONOMER.
- H(+) + CMP + 3-(3-sn-phosphatidyl)-sn-glycerol 1-phosphate <-> a CDP-diacylglycerol + sn-glycerol 3-phosphate(2-) in the intracellular. CDP-diacylglycerol:sn-glycerol-3-phosphate 3-phosphatidyltransferase (EC 2.7.8.5), encoded by pgsA [MBOVPG45_0793] or MetaCyc_GHDH_792_MONOMER.
- H(+) + diphosphate(3-) + a CDP-diacylglycerol <-> H(+) + a 1,2-diacylglycerol-3-phosphate + CTP(3-) in the intracellular. CTP:phosphatidate cytidyltransferase (EC 2.7.7.41), encoded by MBOVPG45_RS03935 [MBOVPG45_0794] or MetaCyc_GHDH_793_MONOMER.
- H2O + 3-(3-sn-phosphatidyl)-sn-glycerol 1-phosphate <-> sn-glycerol 3-phosphate(2-) + phosphate in the intracellular. Phosphatidylglycerophosphate phosphohydrolase (EC 3.1.3.27), no gene assigned.

Genes: MBOVPG45_RS04160, MetaCyc_GHDH_834_MONOMER, plsY, plsX, MetaCyc_GHDH_453_MONOMER, MBOVPG45_RS00275, MetaCyc_GHDH_57_MONOMER, MBOVPG45_RS03935, MetaCyc_GHDH_793_MONOMER, pgsA, MetaCyc_GHDH_792_MONOMER